One subsystem of FSW8-bin-1_model_KBase_model (celawson87/reverseEcology), a genome-scale metabolic model of an organism or community that the file does not name: 48 reactions and 53 genes.
The model file names no subsystems; reactions are grouped by the subsystem or pathway that their identifiers have in BiGG, VMH, KEGG or MetaCyc, so a group may be only a fragment of its pathway.

1. oligopeptide transporting ATPase, EC 3.6.3.23, 3.A.1.5.-
   H2O [cytosol_0] + ATP [cytosol_0] + L-alanylglycine [extracellular_0] → ADP [cytosol_0] + Phosphate [cytosol_0] + H+ [cytosol_0] + L-alanylglycine [cytosol_0]
   Genes: ((FSW8-bin-1.genome.CDS.2691 or FSW8-bin-1.genome.CDS.1582)) or ((FSW8-bin-1.genome.CDS.1581)) or ((FSW8-bin-1.genome.CDS.2559)) or ((FSW8-bin-1.genome.CDS.2694))

2. Dipeptide transport via ABC system (ala-thr), EC 3.A.1.5.-
   H2O [cytosol_0] + ATP [cytosol_0] + ala-L-Thr-L [extracellular_0] → ADP [cytosol_0] + Phosphate [cytosol_0] + H+ [cytosol_0] + ala-L-Thr-L [cytosol_0]
   Genes: ((FSW8-bin-1.genome.CDS.2691 or FSW8-bin-1.genome.CDS.1582)) or ((FSW8-bin-1.genome.CDS.1581)) or ((FSW8-bin-1.genome.CDS.2559)) or ((FSW8-bin-1.genome.CDS.2694))

3. Dipeptide transport via ABC system (ala-glu), EC 3.A.1.5.-
   H2O [cytosol_0] + ATP [cytosol_0] + ala-L-glu-L [extracellular_0] → ADP [cytosol_0] + Phosphate [cytosol_0] + H+ [cytosol_0] + ala-L-glu-L [cytosol_0]
   Genes: ((FSW8-bin-1.genome.CDS.1582 or FSW8-bin-1.genome.CDS.2691)) or ((FSW8-bin-1.genome.CDS.1581)) or ((FSW8-bin-1.genome.CDS.2559)) or ((FSW8-bin-1.genome.CDS.2694))

4. Cob(1)alamin transport via ABC system, EC 3.6.3.33
   H2O [cytosol_0] + ATP [cytosol_0] + Cbl [extracellular_0] → ADP [cytosol_0] + Phosphate [cytosol_0] + H+ [cytosol_0] + Cbl [cytosol_0]
   Genes: FSW8-bin-1.genome.CDS.1982

5. H2Ot5
   H2O [cytosol_0] → H2O [extracellular_0]
   Genes: unknown gene

6. NAD(P) transhydrogenase, EC 1.6.1.1
   NADH [cytosol_0] + NADP [cytosol_0] + 2 H+ [extracellular_0] ⇌ NAD [cytosol_0] + NADPH [cytosol_0] + 2 H+ [cytosol_0]
   Genes: (FSW8-bin-1.genome.CDS.2064 or FSW8-bin-1.genome.CDS.2065) and (FSW8-bin-1.genome.CDS.2063)

7. nonpolar amino acid transporting ATPase, EC 3.6.3.22
   H2O [cytosol_0] + ATP [cytosol_0] + L-Leucine [extracellular_0] → ADP [cytosol_0] + Phosphate [cytosol_0] + H+ [cytosol_0] + L-Leucine [cytosol_0]
   Genes: ((FSW8-bin-1.genome.CDS.1657 or FSW8-bin-1.genome.CDS.2924)) or ((FSW8-bin-1.genome.CDS.1661)) or ((FSW8-bin-1.genome.CDS.1659)) or ((FSW8-bin-1.genome.CDS.1658)) or ((FSW8-bin-1.genome.CDS.1660))

8. oligopeptide transporting ATPase, EC 3.6.3.23, 3.A.1.5.-
   H2O [cytosol_0] + ATP [cytosol_0] + Cys-Gly [extracellular_0] → ADP [cytosol_0] + Phosphate [cytosol_0] + H+ [cytosol_0] + Cys-Gly [cytosol_0]
   Genes: ((FSW8-bin-1.genome.CDS.1582 or FSW8-bin-1.genome.CDS.2691)) or ((FSW8-bin-1.genome.CDS.1581)) or ((FSW8-bin-1.genome.CDS.2559)) or ((FSW8-bin-1.genome.CDS.2694))

9. Ammonia transport via diffusion
   NH3 [extracellular_0] ⇌ NH3 [cytosol_0]
   Genes: FSW8-bin-1.genome.CDS.2204

10. nickel transport via ABC system, EC 3.6.3.24, 7.2.2.i
   H2O [cytosol_0] + ATP [cytosol_0] + Ni2+ [extracellular_0] → ADP [cytosol_0] + Phosphate [cytosol_0] + H+ [cytosol_0] + Ni2+ [cytosol_0]
   Genes: FSW8-bin-1.genome.CDS.2631

11. oligopeptide transporting ATPase, EC 3.6.3.23, 3.A.1.5.-
   H2O [cytosol_0] + ATP [cytosol_0] + Gly-Met [extracellular_0] → ADP [cytosol_0] + Phosphate [cytosol_0] + H+ [cytosol_0] + Gly-Met [cytosol_0]
   Genes: ((FSW8-bin-1.genome.CDS.1582 or FSW8-bin-1.genome.CDS.2691)) or ((FSW8-bin-1.genome.CDS.1581)) or ((FSW8-bin-1.genome.CDS.2559)) or ((FSW8-bin-1.genome.CDS.2694))

12. phosphate transporting ATPase, EC 3.6.3.27, 3.A.1.7.-, 7.3.2.1
   H2O [cytosol_0] + ATP [cytosol_0] + Phosphate [extracellular_0] ⇌ ADP [cytosol_0] + 2 Phosphate [cytosol_0] + H+ [cytosol_0]
   Genes: (FSW8-bin-1.genome.CDS.2171) and (FSW8-bin-1.genome.CDS.2169) and (FSW8-bin-1.genome.CDS.2170) and (FSW8-bin-1.genome.CDS.2172)

13. cytochrome oxidase bo3 (ubiquinol-8: 2.5 protons)
   0.5 O2 [cytosol_0] + 2.5 H+ [cytosol_0] + Ubiquinol-8 [cytosol_0] → H2O [cytosol_0] + 2.5 H+ [extracellular_0] + Ubiquinone-8 [cytosol_0]
   Genes: (FSW8-bin-1.genome.CDS.2511) and (FSW8-bin-1.genome.CDS.2512 or FSW8-bin-1.genome.CDS.2300 or FSW8-bin-1.genome.CDS.2301)

14. oligopeptide transporting ATPase, EC 3.6.3.23, 3.A.1.5.-
   H2O [cytosol_0] + ATP [cytosol_0] + ala-L-asp-L [extracellular_0] → ADP [cytosol_0] + Phosphate [cytosol_0] + H+ [cytosol_0] + ala-L-asp-L [cytosol_0]
   Genes: ((FSW8-bin-1.genome.CDS.1582 or FSW8-bin-1.genome.CDS.2691)) or ((FSW8-bin-1.genome.CDS.1581)) or ((FSW8-bin-1.genome.CDS.2559)) or ((FSW8-bin-1.genome.CDS.2694))

15. Gly-Phe ABC transporters, EC 3.A.1.5.-
   H2O [cytosol_0] + ATP [cytosol_0] + Gly-Phe [extracellular_0] → ADP [cytosol_0] + Phosphate [cytosol_0] + H+ [cytosol_0] + Gly-Phe [cytosol_0]
   Genes: ((FSW8-bin-1.genome.CDS.2691 or FSW8-bin-1.genome.CDS.1582)) or ((FSW8-bin-1.genome.CDS.1581)) or ((FSW8-bin-1.genome.CDS.2559)) or ((FSW8-bin-1.genome.CDS.2694))

16. Gly-Cys ABC transporters, EC 3.A.1.5.-
   H2O [cytosol_0] + ATP [cytosol_0] + Gly-Cys [extracellular_0] → ADP [cytosol_0] + Phosphate [cytosol_0] + H+ [cytosol_0] + Gly-Cys [cytosol_0]
   Genes: ((FSW8-bin-1.genome.CDS.2691 or FSW8-bin-1.genome.CDS.1582)) or ((FSW8-bin-1.genome.CDS.1581)) or ((FSW8-bin-1.genome.CDS.2559)) or ((FSW8-bin-1.genome.CDS.2694))

17. NADH dehydrogenase (ubiquinone-8 & 3.5 protons), EC 1.6.5.3
   NADH [cytosol_0] + 4.5 H+ [cytosol_0] + Ubiquinone-8 [cytosol_0] ⇌ NAD [cytosol_0] + 3.5 H+ [extracellular_0] + Ubiquinol-8 [cytosol_0]
   Genes: (FSW8-bin-1.genome.CDS.2494) and (FSW8-bin-1.genome.CDS.2489) and (FSW8-bin-1.genome.CDS.2492) and (FSW8-bin-1.genome.CDS.2499) and (FSW8-bin-1.genome.CDS.2488) and (FSW8-bin-1.genome.CDS.2495) and (FSW8-bin-1.genome.CDS.2496) and (FSW8-bin-1.genome.CDS.2498) and (FSW8-bin-1.genome.CDS.2497) and (FSW8-bin-1.genome.CDS.2491) and (FSW8-bin-1.genome.CDS.2490) and (FSW8-bin-1.genome.CDS.2500) and (FSW8-bin-1.genome.CDS.2493) and (FSW8-bin-1.genome.CDS.2501)

18. oligopeptide transporting ATPase, EC 3.6.3.23, 3.A.1.5.-
   H2O [cytosol_0] + ATP [cytosol_0] + Gly-Gln [extracellular_0] → ADP [cytosol_0] + Phosphate [cytosol_0] + H+ [cytosol_0] + Gly-Gln [cytosol_0]
   Genes: ((FSW8-bin-1.genome.CDS.2691 or FSW8-bin-1.genome.CDS.1582)) or ((FSW8-bin-1.genome.CDS.1581)) or ((FSW8-bin-1.genome.CDS.2559)) or ((FSW8-bin-1.genome.CDS.2694))

19. allantoin transport in via proton symport
   H+ [extracellular_0] + Allantoin [extracellular_0] ⇌ H+ [cytosol_0] + Allantoin [cytosol_0]
   Genes: FSW8-bin-1.genome.CDS.2586 or FSW8-bin-1.genome.CDS.2593 or FSW8-bin-1.genome.CDS.1925

20. ATP phosphohydrolase vitamin B12 importing, EC 3.6.3.33
   H2O [cytosol_0] + ATP [cytosol_0] + Vitamin B12r [extracellular_0] → ADP [cytosol_0] + Phosphate [cytosol_0] + H+ [cytosol_0] + Vitamin B12r [cytosol_0]
   Genes: FSW8-bin-1.genome.CDS.1982

21. cytosine transport in via proton symport
   H+ [extracellular_0] + Cytosine [extracellular_0] ⇌ H+ [cytosol_0] + Cytosine [cytosol_0]
   Genes: FSW8-bin-1.genome.CDS.2593 or FSW8-bin-1.genome.CDS.1925 or FSW8-bin-1.genome.CDS.2586

22. Mg2 importing ATPase, EC 3.6.3.2, 7.2.2.m
   H2O [cytosol_0] + ATP [cytosol_0] + Mg [extracellular_0] → ADP [cytosol_0] + Phosphate [cytosol_0] + H+ [cytosol_0] + Mg [cytosol_0]
   Genes: unknown gene

23. Thiamine transporter
   H+ [extracellular_0] + Thiamin [extracellular_0] ⇌ H+ [cytosol_0] + Thiamin [cytosol_0]
   Genes: FSW8-bin-1.genome.CDS.2586 or FSW8-bin-1.genome.CDS.1925 or FSW8-bin-1.genome.CDS.2593

24. ZN2t4
   Zn2+ [cytosol_0] + H+ [extracellular_0] + K+ [extracellular_0] ⇌ Zn2+ [extracellular_0] + H+ [cytosol_0] + K+ [cytosol_0]
   Genes: FSW8-bin-1.genome.CDS.2954

25. Gly-Try ABC transporters, EC 3.A.1.5.-
   H2O [cytosol_0] + ATP [cytosol_0] + Gly-Tyr [extracellular_0] → ADP [cytosol_0] + Phosphate [cytosol_0] + H+ [cytosol_0] + Gly-Tyr [cytosol_0]
   Genes: ((FSW8-bin-1.genome.CDS.1582 or FSW8-bin-1.genome.CDS.2691)) or ((FSW8-bin-1.genome.CDS.1581)) or ((FSW8-bin-1.genome.CDS.2559)) or ((FSW8-bin-1.genome.CDS.2694))

26. ATP phosphohydrolase ferric ion transporting, EC 3.6.3.30, 7.2.2.e
   H2O [cytosol_0] + ATP [cytosol_0] + fe3 [extracellular_0] → ADP [cytosol_0] + Phosphate [cytosol_0] + H+ [cytosol_0] + fe3 [cytosol_0]
   Genes: unknown gene

27. manganese transport in via proton symport, EC 2.A.55.-.-
   Mn2+ [extracellular_0] + H+ [extracellular_0] → Mn2+ [cytosol_0] + H+ [cytosol_0]
   Genes: FSW8-bin-1.genome.CDS.1939

28. oligopeptide transporting ATPase, EC 3.6.3.23, 3.A.1.5.-
   H2O [cytosol_0] + ATP [cytosol_0] + Ala-Leu [extracellular_0] → ADP [cytosol_0] + Phosphate [cytosol_0] + H+ [cytosol_0] + Ala-Leu [cytosol_0]
   Genes: ((FSW8-bin-1.genome.CDS.1582 or FSW8-bin-1.genome.CDS.2691)) or ((FSW8-bin-1.genome.CDS.1581)) or ((FSW8-bin-1.genome.CDS.2559)) or ((FSW8-bin-1.genome.CDS.2694))

29. cadminum transport out via antiport
   H+ [extracellular_0] + K+ [extracellular_0] + Cd2+ [cytosol_0] ⇌ H+ [cytosol_0] + K+ [cytosol_0] + Cd2+ [extracellular_0]
   Genes: FSW8-bin-1.genome.CDS.2954

30. oligopeptide transporting ATPase, EC 3.6.3.23
   H2O [cytosol_0] + ATP [cytosol_0] + gly-asp-L [extracellular_0] → ADP [cytosol_0] + Phosphate [cytosol_0] + H+ [cytosol_0] + gly-asp-L [cytosol_0]
   Genes: ((FSW8-bin-1.genome.CDS.2691 or FSW8-bin-1.genome.CDS.1582)) or ((FSW8-bin-1.genome.CDS.1581)) or ((FSW8-bin-1.genome.CDS.2559)) or ((FSW8-bin-1.genome.CDS.2694))

31. cytochrome oxidase bd (menaquinol-8: 2 protons)
   0.5 O2 [cytosol_0] + 2 H+ [cytosol_0] + Menaquinol 8 [cytosol_0] → H2O [cytosol_0] + 2 H+ [extracellular_0] + Menaquinone 8 [cytosol_0]
   Genes: ((FSW8-bin-1.genome.CDS.2512 or FSW8-bin-1.genome.CDS.2301 or FSW8-bin-1.genome.CDS.2300)) or ((FSW8-bin-1.genome.CDS.2511))

32. Dipeptide transport via ABC system (gly-pro-L), EC 3.A.1.5.-
   H2O [cytosol_0] + ATP [cytosol_0] + gly-pro-L [extracellular_0] → ADP [cytosol_0] + Phosphate [cytosol_0] + H+ [cytosol_0] + gly-pro-L [cytosol_0]
   Genes: ((FSW8-bin-1.genome.CDS.1582 or FSW8-bin-1.genome.CDS.2691)) or ((FSW8-bin-1.genome.CDS.1581)) or ((FSW8-bin-1.genome.CDS.2559)) or ((FSW8-bin-1.genome.CDS.2694))

33. cytochrome-c oxidase (H+/e- = 2), EC 1.9.3.1
   0.5 O2 [cytosol_0] + 6 H+ [cytosol_0] + 2 Cytochrome c2+ [cytosol_0] ⇌ H2O [cytosol_0] + 4 H+ [extracellular_0] + 2 Cytochrome c3+ [cytosol_0]
   Genes: (FSW8-bin-1.genome.CDS.2834 or FSW8-bin-1.genome.CDS.2078) and (FSW8-bin-1.genome.CDS.2077 or FSW8-bin-1.genome.CDS.2833) and (FSW8-bin-1.genome.CDS.2509)

34. Gly-Leu ABC transporters, EC 3.A.1.5.-
   H2O [cytosol_0] + ATP [cytosol_0] + Gly-Leu [extracellular_0] → ADP [cytosol_0] + Phosphate [cytosol_0] + H+ [cytosol_0] + Gly-Leu [cytosol_0]
   Genes: ((FSW8-bin-1.genome.CDS.2691 or FSW8-bin-1.genome.CDS.1582)) or ((FSW8-bin-1.genome.CDS.1581)) or ((FSW8-bin-1.genome.CDS.2559)) or ((FSW8-bin-1.genome.CDS.2694))

35. nonpolar amino acid transporting ATPase, EC 3.6.3.22
   H2O [cytosol_0] + ATP [cytosol_0] + L-Isoleucine [extracellular_0] → ADP [cytosol_0] + Phosphate [cytosol_0] + H+ [cytosol_0] + L-Isoleucine [cytosol_0]
   Genes: ((FSW8-bin-1.genome.CDS.1657 or FSW8-bin-1.genome.CDS.2924)) or ((FSW8-bin-1.genome.CDS.1661)) or ((FSW8-bin-1.genome.CDS.1659)) or ((FSW8-bin-1.genome.CDS.1658)) or ((FSW8-bin-1.genome.CDS.1660))

36. Biotin ABC transporter
   H2O [cytosol_0] + ATP [cytosol_0] + BIOT [extracellular_0] → ADP [cytosol_0] + Phosphate [cytosol_0] + H+ [cytosol_0] + BIOT [cytosol_0]
   Genes: FSW8-bin-1.genome.CDS.2444

37. potassium transport out via proton antiport, EC 2.A.37.-.-
   H+ [extracellular_0] + K+ [cytosol_0] ⇌ H+ [cytosol_0] + K+ [extracellular_0]
   Genes: FSW8-bin-1.genome.CDS.2139 or FSW8-bin-1.genome.CDS.2140

38. O2 transport via diffusion
   O2 [extracellular_0] ⇌ O2 [cytosol_0]
   Genes: unknown gene

39. Vitamin ABC transport
   H2O [cytosol_0] + ATP [cytosol_0] + Vitamin B12 [extracellular_0] → ADP [cytosol_0] + Phosphate [cytosol_0] + H+ [cytosol_0] + Vitamin B12 [cytosol_0]
   Genes: FSW8-bin-1.genome.CDS.1982

40. Dipeptide transport via ABC system (gly-glu)
   H2O [cytosol_0] + ATP [cytosol_0] + gly-glu-L [extracellular_0] → ADP [cytosol_0] + Phosphate [cytosol_0] + H+ [cytosol_0] + gly-glu-L [cytosol_0]
   Genes: ((FSW8-bin-1.genome.CDS.2691 or FSW8-bin-1.genome.CDS.1582)) or ((FSW8-bin-1.genome.CDS.1581)) or ((FSW8-bin-1.genome.CDS.2559)) or ((FSW8-bin-1.genome.CDS.2694))

41. oligopeptide transporting ATPase, EC 3.6.3.23, 3.A.1.5.-
   H2O [cytosol_0] + ATP [cytosol_0] + Ala-Gln [extracellular_0] → ADP [cytosol_0] + Phosphate [cytosol_0] + H+ [cytosol_0] + Ala-Gln [cytosol_0]
   Genes: ((FSW8-bin-1.genome.CDS.2691 or FSW8-bin-1.genome.CDS.1582)) or ((FSW8-bin-1.genome.CDS.1581)) or ((FSW8-bin-1.genome.CDS.2559)) or ((FSW8-bin-1.genome.CDS.2694))

42. Uracil permease, EC 2.A.40.-.-
   H+ [extracellular_0] + Uracil [extracellular_0] ⇌ H+ [cytosol_0] + Uracil [cytosol_0]
   Genes: FSW8-bin-1.genome.CDS.1925 or FSW8-bin-1.genome.CDS.2593 or FSW8-bin-1.genome.CDS.2586

43. Dipeptide transport via ABC system (met-ala), EC 3.A.1.5.-
   H2O [cytosol_0] + ATP [cytosol_0] + met-L-ala-L [extracellular_0] → ADP [cytosol_0] + Phosphate [cytosol_0] + H+ [cytosol_0] + met-L-ala-L [cytosol_0]
   Genes: ((FSW8-bin-1.genome.CDS.1582 or FSW8-bin-1.genome.CDS.2691)) or ((FSW8-bin-1.genome.CDS.1581)) or ((FSW8-bin-1.genome.CDS.2559)) or ((FSW8-bin-1.genome.CDS.2694))

44. nonpolar amino acid transporting ATPase, EC 3.6.3.22
   H2O [cytosol_0] + ATP [cytosol_0] + L-Valine [extracellular_0] → ADP [cytosol_0] + Phosphate [cytosol_0] + H+ [cytosol_0] + L-Valine [cytosol_0]
   Genes: ((FSW8-bin-1.genome.CDS.1657 or FSW8-bin-1.genome.CDS.2924)) or ((FSW8-bin-1.genome.CDS.1661)) or ((FSW8-bin-1.genome.CDS.1659)) or ((FSW8-bin-1.genome.CDS.1658)) or ((FSW8-bin-1.genome.CDS.1660))

45. Dipeptide transport via ABC system (gly-asn), EC 3.A.1.5.-
   H2O [cytosol_0] + ATP [cytosol_0] + gly-asn-L [extracellular_0] → ADP [cytosol_0] + Phosphate [cytosol_0] + H+ [cytosol_0] + gly-asn-L [cytosol_0]
   Genes: ((FSW8-bin-1.genome.CDS.1582 or FSW8-bin-1.genome.CDS.2691)) or ((FSW8-bin-1.genome.CDS.1581)) or ((FSW8-bin-1.genome.CDS.2559)) or ((FSW8-bin-1.genome.CDS.2694))

46. oligopeptide transporting ATPase, EC 3.6.3.23, 3.A.1.5.-
   H2O [cytosol_0] + ATP [cytosol_0] + Ala-His [extracellular_0] → ADP [cytosol_0] + Phosphate [cytosol_0] + H+ [cytosol_0] + Ala-His [cytosol_0]
   Genes: ((FSW8-bin-1.genome.CDS.2691 or FSW8-bin-1.genome.CDS.1582)) or ((FSW8-bin-1.genome.CDS.1581)) or ((FSW8-bin-1.genome.CDS.2559)) or ((FSW8-bin-1.genome.CDS.2694))

47. L lysine transport out via proton antiport reversible
   L-Lysine [cytosol_0] + H+ [extracellular_0] ⇌ L-Lysine [extracellular_0] + H+ [cytosol_0]
   Genes: FSW8-bin-1.genome.CDS.1843

48. CO2 transporter via diffusion
   CO2 [extracellular_0] ⇌ CO2 [cytosol_0]
   Genes: unknown gene

Subsystem: Transport